Tetrahydrobiopterin metabolism in Staphylococcus epidermidis ATCC 12228
Subsystem of AGORA2 Staphylococcus epidermidis ATCC 12228, a genome-scale metabolic model of Staphylococcus epidermidis ATCC 12228, version 2.01. It holds 3 reactions and 3 genes.

1. 6, 7-Dihydropteridine Reductase, EC 1.5.1.34
   6,7-dihydrobiopterin + proton + Nicotinamide adenine dinucleotide - reduced => Nicotinamide adenine dinucleotide + 5,6,7,8-tetrahydrobiopterin  (cytosol)
   Genes: g.165.peg.1833 or g.165.peg.1953

2. GTP Cyclohydrolase I, EC 3.5.4.16
   GTP + Water => 7,8-dihydroneopterin 3-triphosphate(4-) + Formate + proton  (cytosol)
   Genes: 176280.1.310_2.peg

3. NADPH:6, 7-Dihydropteridine Oxidoreductase Ec:1.5.1.34
   6,7-dihydrobiopterin + proton + Nicotinamide adenine dinucleotide phosphate - reduced => Nicotinamide adenine dinucleotide phosphate + 5,6,7,8-tetrahydrobiopterin  (cytosol)
   Genes: g.165.peg.1953 or g.165.peg.1833